Pathway: Valine, leucine and isoleucine degradation - Klebsiella pneumoniae subsp. pneumoniae KPR0928
KEGG pathway kpq00280
Organism: Klebsiella pneumoniae subsp. pneumoniae KPR0928 (Prokaryotes > Bacteria > Enterobacteria > Klebsiella)
Derived from the reference map by orthology, which does not show that the pathway is active here.
Class: Metabolism > Amino acid metabolism

Reactions
* L-Leucine <=> 4-Methyl-2-oxopentanoate. L-Leucine + 2-Oxoglutarate <=> 4-Methyl-2-oxopentanoate + L-Glutamate (R01090, EC 2.6.1.42). Catalysed by branched-chain amino acid aminotransferase: KPR0928_00625.
* Enzyme N6-(dihydrolipoyl)lysine => Enzyme N6-(lipoyl)lysine. Enzyme N6-(dihydrolipoyl)lysine + NAD+ <=> Enzyme N6-(lipoyl)lysine + NADH + H+ (R07618, EC 1.8.1.4). Catalysed by dihydrolipoyl dehydrogenase: KPR0928_04235.
* 2-Methylbut-2-enoyl-CoA => (2S,3S)-3-Hydroxy-2-methylbutanoyl-CoA. (2S,3S)-3-Hydroxy-2-methylbutanoyl-CoA <=> 2-Methylbut-2-enoyl-CoA + H2O (R04204, EC 4.2.1.17). Catalysed by enoyl-CoA hydratase: KPR0928_11895; 3-hydroxyacyl-CoA dehydrogenase / enoyl-CoA hydratase / 3-hydroxybutyryl-CoA epimerase: fadJ (KPR0928_18520); 3-hydroxyacyl-CoA dehydrogenase / enoyl-CoA hydratase / 3-hydroxybutyryl-CoA epimerase / enoyl-CoA isomerase: fadB (KPR0928_00990).
* (2S,3S)-3-Hydroxy-2-methylbutanoyl-CoA <=> 2-Methylacetoacetyl-CoA. (2S,3S)-3-Hydroxy-2-methylbutanoyl-CoA + NAD+ <=> 2-Methylacetoacetyl-CoA + NADH + H+ (R04203, EC 1.1.1.35). Catalysed by 3-hydroxyacyl-CoA dehydrogenase / enoyl-CoA hydratase / 3-hydroxybutyryl-CoA epimerase: fadJ; 3-hydroxyacyl-CoA dehydrogenase / enoyl-CoA hydratase / 3-hydroxybutyryl-CoA epimerase / enoyl-CoA isomerase: fadB.
* 2-Methylacetoacetyl-CoA => Propanoyl-CoA + Acetyl-CoA. Propanoyl-CoA + Acetyl-CoA <=> CoA + 2-Methylacetoacetyl-CoA (R00927, EC 2.3.1.16). Catalysed by acetyl-CoA acyltransferase: fadA (KPR0928_00985), fadI (KPR0928_18525).
* Acetyl-CoA <=> Acetoacetyl-CoA. 2 Acetyl-CoA <=> CoA + Acetoacetyl-CoA (R00238, EC 2.3.1.16, 2.3.1.9). Catalysed by acetyl-CoA C-acetyltransferase: KPR0928_13120, KPR0928_14960, KPR0928_21080; acetyl-CoA acyltransferase: fadA, fadI.
* 2-Methylprop-2-enoyl-CoA => (S)-3-Hydroxyisobutyryl-CoA. 2-Methylprop-2-enoyl-CoA + H2O <=> (S)-3-Hydroxyisobutyryl-CoA (R04224, EC 4.2.1.17). Catalysed by enoyl-CoA hydratase: KPR0928_11895; 3-hydroxyacyl-CoA dehydrogenase / enoyl-CoA hydratase / 3-hydroxybutyryl-CoA epimerase: fadJ; 3-hydroxyacyl-CoA dehydrogenase / enoyl-CoA hydratase / 3-hydroxybutyryl-CoA epimerase / enoyl-CoA isomerase: fadB.
* (S)-3-Hydroxyisobutyrate <=> (S)-Methylmalonate semialdehyde. (S)-3-Hydroxyisobutyrate + NAD+ <=> (S)-Methylmalonate semialdehyde + NADH + H+ (R05066, EC 1.1.1.31). Catalysed by 3-hydroxyisobutyrate dehydrogenase: KPR0928_13090.
* 3-Methylcrotonyl-CoA <=> 3-Hydroxyisovaleryl-CoA. 3-Hydroxyisovaleryl-CoA <=> 3-Methylcrotonyl-CoA + H2O (R04137, EC 4.2.1.17). Catalysed by enoyl-CoA hydratase: KPR0928_11895; 3-hydroxyacyl-CoA dehydrogenase / enoyl-CoA hydratase / 3-hydroxybutyryl-CoA epimerase: fadJ; 3-hydroxyacyl-CoA dehydrogenase / enoyl-CoA hydratase / 3-hydroxybutyryl-CoA epimerase / enoyl-CoA isomerase: fadB.
* Acetoacetate <=> Acetoacetyl-CoA. Succinyl-CoA + Acetoacetate <=> Succinate + Acetoacetyl-CoA (R00410, EC 2.8.3.5). Catalysed by 3-oxoacid CoA-transferase subunit A: KPR0928_14950; 3-oxoacid CoA-transferase subunit B: KPR0928_14955.
* L-Valine <=> 3-Methyl-2-oxobutanoic acid. L-Valine + 2-Oxoglutarate <=> 3-Methyl-2-oxobutanoic acid + L-Glutamate (R01214, EC 2.6.1.42). Catalysed by branched-chain amino acid aminotransferase: KPR0928_00625.
* L-Isoleucine <=> (S)-3-Methyl-2-oxopentanoic acid. L-Isoleucine + 2-Oxoglutarate <=> (S)-3-Methyl-2-oxopentanoic acid + L-Glutamate (R02199, EC 2.6.1.42). Catalysed by branched-chain amino acid aminotransferase: KPR0928_00625.
* L-3-Aminoisobutanoate <=> (S)-Methylmalonate semialdehyde. L-3-Aminoisobutanoate + 2-Oxoglutarate <=> (S)-Methylmalonate semialdehyde + L-Glutamate (R04188, EC 2.6.1.22). Catalysed by 4-aminobutyrate aminotransferase / (S)-3-amino-2-methylpropionate transaminase / 5-aminovalerate transaminase: KPR0928_04940.
